Genome-scale model of Yarrowia lipolytica W29 (yhong075-sketch/iyali26_gem): Tryptophan metabolism
Organism: Yarrowia lipolytica
15 reactions and 14 genes.

1. L-tryptophan:oxygen 2,3-oxidoreductase (decyclizing) (R516), EC 1.13.11.52
   oxygen + L-tryptophan -> N-formyl-L-kynurenine  (cytoplasm)
   Genes: YALI1_F33861g

2. N-formyl-L-kynurenine amidohydrolase (R563), EC 3.5.1.9
   H2O + N-formyl-L-kynurenine -> formate + L-kynurenine  (cytoplasm)
   Genes: YALI1_E34072g

3. kynureninase (R498), EC 3.7.1.3
   H2O + L-kynurenine -> L-alanine + anthranilate  (cytoplasm)
   Genes: COBRAProtein44

4. kynurenine aminotransferase (R1374)
   pyruvate + L-kynurenine <-> L-alanine + kynurenic acid + H2O  (cytoplasm)
   Genes: YALI1_E34072g

5. spontaneous kynurenic acid to quinaldic acid (R1375)
   kynurenic acid -> quinaldic acid  (cytoplasm)

6. kynurenine 3-monooxygenase (R499), EC 1.14.13.9
   H+_p+1 + NADPH + oxygen + L-kynurenine -> H2O + NADP(+)_C21H28N7O17P3 + 3-hydroxy-L-kynurenine  (cytoplasm)
   Genes: COBRAProtein459

7. 3-hydroxy-L-kynurenine hydrolase (R41), EC 3.7.1.3
   H2O + 3-hydroxy-L-kynurenine -> 3-hydroxyanthranilate + L-alanine  (cytoplasm)
   Genes: COBRAProtein44

8. 3-hydroxyanthranilate 3,4-dioxygenase (R43), EC 1.13.11.6
   oxygen + 3-hydroxyanthranilate -> H+_p+1 + 2-amino-3-carboxymuconate-6-semialdehyde  (cytoplasm)
   Genes: COBRAProtein46

9. 3-(indol-3-yl)pyruvate carboxy-lyase [(2-indol-3-yl)acetaldehyde-forming] (R2072), EC 4.1.1.43, 4.1.1.74
   H+_p+1 + Indolepyruvate -> carbon dioxide + Indole-3-acetaldehyde  (cytoplasm)

10. Indole-3-acetaldehyde:NAD+ oxidoreductase (R2071), EC 1.2.1.3, 1.2.1.5
   H2O + NAD + Indole-3-acetaldehyde -> NADH + indole-3-acetate  (cytoplasm)
   Genes: YALI1_B02194g or YALI1_C04093g or COBRAProtein147 or YALI1_F31215g

11. tryptophan transaminase (R770), EC 2.6.1.27, 2.6.1.57
   2-oxoglutarate + L-tryptophan -> L-glutamate + indole-3-pyruvate + H+_p+1  (cytoplasm)
   Genes: YALI1_E24922g

12. tryptophanyl-tRNA synthetase (R771), EC 6.1.1.2
   ATP + L-tryptophan + tRNA(Trp) -> AMP + diphosphate + Trp-tRNA(Trp)  (cytoplasm)
   Genes: YALI1_B12010g

13. tryptophanyl-tRNA synthetase (R772), EC 6.1.1.2
   ATP + L-tryptophan + tRNA(Trp), mitchondrial -> AMP + diphosphate + Trp-tRNA(Trp)  (mitochondria)
   Genes: YALI1_C25598g

14. L-Tryptophan:2-oxoglutarate aminotransferase (R2073), EC 2.6.1.57
   2-oxoglutarate + L-tryptophan -> L-glutamate + Indolepyruvate  (cytoplasm)
   Genes: YALI1_E24922g

15. Indole-3-acetamide amidohydrolase (R2088), EC 3.5.1.4
   H2O + (Indol-3-yl)acetamide -> ammonium + indole-3-acetate  (cytoplasm)
   Genes: YALI1_E41276g or YALI1_F21875g